Fructose and mannose metabolism in Rahnella aquatilis HX2
Subsystem of AGORA2 Rahnella aquatilis HX2, a genome-scale metabolic model of Rahnella aquatilis HX2, version 2.01. It holds 15 reactions and 14 genes.

- D-Fructose 1-phosphate ⇌ Dihydroxyacetone phosphate + D-Glyceraldehyde in the cytosol. D-Fructose 1-Phosphate D-Glyceraldehyde-3-Phosphate-Lyase (EC 4.1.2.13), encoded by Q7S_RS17580. Rhea 30854; KEGG R02568; MetaNetX MNXR99460.
- L-Rhamnulose 1-phosphate ⇌ Dihydroxyacetone phosphate + (S)-lactaldehyde in the cytosol. Rhamnulose-1-phosphate aldolase (EC 4.1.2.19), encoded by Q7S_RS19400. MetaNetX MNXR84117.
- ATP + D-Mannose → ADP + H+ + D-Mannose 6-phosphate in the cytosol. Hexokinase (D-Mannose:ATP) (EC 2.7.1.1, 2.7.1.7), no gene assigned. Rhea 11031; KEGG R01326; MetaNetX MNXR95795.
- D-Mannose 6-phosphate ⇌ D-Fructose 6-phosphate in the cytosol. Mannose-6-Phosphate Isomerase (EC 5.3.1.8), encoded by Q7S_RS11095. KEGG R01819; MetaNetX MNXR101382.
- D-Mannitol 1-phosphate + NAD+ ⇌ D-Fructose 6-phosphate + H+ + NADH in the cytosol. mannitol-1-phosphate 5-dehydrogenase (EC 1.1.1.17), encoded by Q7S_RS00165. MetaNetX MNXR83262.
- NAD+ + D-Sorbitol 6-phosphate ⇌ D-Fructose 6-phosphate + H+ + NADH in the cytosol. sorbitol-6-phosphate dehydrogenase (EC 1.1.1.140), encoded by Q7S_RS18575. MetaNetX MNXR84172.
- D-Mannose 1-phosphate ⇌ D-Mannose 6-phosphate in the cytosol. Phosphomannomutase (EC 5.4.2.8), encoded by Q7S_RS21290 or Q7S_RS17910. Rhea 11143; KEGG R01818; MetaNetX MNXR101729.
- GDP + H+ + D-Mannose 1-phosphate → GDP-alpha-D-mannose(2-) + phosphate in the cytosol. Mannose-1-Phosphate Guanylyltransferase (GDP) (EC 2.7.7.22), encoded by Q7S_RS17915. Rhea 12908; KEGG R00883; MetaNetX MNXR101376.
- GDP-alpha-D-mannose(2-) → GDP-4-dehydro-6-deoxy-alpha-D-mannose(2-) + H2O in the cytosol. GDP-D-Mannose Dehydratase (EC 4.2.1.47), encoded by Q7S_RS17900. Rhea 23823; KEGG R00888; MetaNetX MNXR100377.
- H2O + mannotriose (beta-1,4) ⇌ D-Galactose + Melibiose in the cytosol. Alpha-galactosidase (EC 3.2.1.22), encoded by Q7S_RS00090 or Q7S_RS13250. MetaNetX MNXR79744.
- L-Rhamnose ⇌ L-Rhamnulose in the cytosol. L-rhamnose isomerase (EC 5.3.1.14), encoded by Q7S_RS19395. MetaNetX MNXR4630.
- ATP + L-Rhamnulose → ADP + H+ + L-Rhamnulose 1-phosphate in the cytosol. rhamnulokinase (EC 2.7.1.5), encoded by Q7S_RS19390. MetaNetX MNXR4631.
- NAD+ + D-glucitol → D-Fructose + H+ + NADH in the cytosol. D-Sorbitol Dehydrogenase (D-Fructose Producing) (EC 1.1.1.14, 1.1.1.15), no gene assigned. KEGG R00875; MetaNetX MNXR104283.
- ATP + D-Fructose → ADP + D-Fructose 6-phosphate + H+ in the cytosol. Hexokinase (D-Fructose:ATP) (EC 2.7.1.1, 2.7.1.4), no gene assigned. KEGG R00867; MetaNetX MNXR100614.
- D-glucose ⇌ D-Fructose in the cytosol. xylose isomerase (EC 5.3.1.5), encoded by Q7S_RS12735. MetaNetX MNXR93649.